Lysine metabolism in Pseudomonas aeruginosa DQ8
Subsystem of AGORA2 Pseudomonas aeruginosa DQ8, a genome-scale metabolic model of Pseudomonas aeruginosa DQ8, version 2.01. It holds 26 reactions and 32 genes.
Reactions are grouped by the subsystem they have in other AGORA2 strains.

1. Delta1-piperideine-2-carboxylate reductase, EC 1.5.1.21
   L-pipecolic acid + Nicotinamide adenine dinucleotide <=> 1-piperideine-2-carboxylate + proton + Nicotinamide adenine dinucleotide - reduced  (cytoplasm)
   Genes: B350_RS0100340

2. Delta1-piperideine-2-carboxylate reductase, EC 1.5.1.21
   L-pipecolic acid + Nicotinamide adenine dinucleotide phosphate <=> 1-piperideine-2-carboxylate + proton + Nicotinamide adenine dinucleotide phosphate - reduced  (cytoplasm)
   Genes: B350_RS0100340

3. 3-aminobutyryl-CoA ammonia-lyase, EC 4.3.1.14
   L-3-Aminobutyryl-CoA + proton => crotonoyl-CoA(4-) + Ammonium  (cytoplasm)
   Genes: WP_019396032.1

4. Lysine biosynthesis AAA pathway 2/AcetylCoA to Lysine
   N2-Acetyl-L-aminoadipyl-delta-phosphate + Nicotinamide adenine dinucleotide phosphate - reduced => N2-Acetyl-L-aminoadipate semialdehyde + Nicotinamide adenine dinucleotide phosphate + hydrogenphosphate  (cytoplasm)
   Genes: WP_003111187.1 or B350_RS0118325 or B350_RS0132090 or WP_010793225.1

5. 5-Aminopentanamide amidohydrolase, EC 3.5.1.30
   5-Aminopentanamide + Water => 5-Aminopentanoate + Ammonium  (cytoplasm)
   Genes: B350_RS0125340 or B350_RS0125340

6. 5-aminopentanoate:2-oxoglutarate aminotransferase, EC 2.6.1.48
   5-Aminopentanoate + 2-Oxoglutarate <=> L-glutamate + 5-Oxopentanoate  (cytoplasm)

7. succinyldiaminopimelate transaminase, EC 2.6.1.17
   2-Oxoglutarate + N-Succinyl-LL-2,6-diaminoheptanedioate <=> L-glutamate + N-Succinyl-2-L-amino-6-oxoheptanedioate  (cytoplasm)
   Genes: 1211113.3.3665_8.peg or 1211113.3.5568_9.peg

8. glutarate-semialdehyde:NAD+ oxidoreductase, EC 1.2.1.20
   Water + Nicotinamide adenine dinucleotide + 5-Oxopentanoate <=> Glutarate + 2 proton + Nicotinamide adenine dinucleotide - reduced  (cytoplasm)
   Genes: B350_RS0132135

9. glutaryl-CoA synthetase, EC 6.2.1.6
   ATP + Coenzyme A + Glutarate => ADP + glutaryl-CoA(5-) + hydrogenphosphate  (cytoplasm)

10. N2-(D-1-carboxylethyl)-L-lysine:NADP+ oxidoreductase (L-lysine-forming)
   Water + Lysopine + Nicotinamide adenine dinucleotide phosphate <=> proton + L-lysine + Nicotinamide adenine dinucleotide phosphate - reduced + Pyruvate  (cytoplasm)
   Genes: B350_RS0127715 or WP_003084546.1

11. lysine decarboxylase, EC 4.1.1.18
   proton + L-lysine => 1,5-Diaminopentane + Carbon dioxide  (cytoplasm)
   Genes: WP_003121112.1 or B350_RS0117435

12. Cadaverine aminotranferase
   1,5-Diaminopentane + 2-Oxoglutarate => L-glutamate + Water + proton + Piperideine  (cytoplasm)

13. Piperideine dehydrogenase, EC 1.5.1
   2 Water + Nicotinamide adenine dinucleotide + Piperideine => 5-Aminopentanoate + proton + Nicotinamide adenine dinucleotide - reduced  (cytoplasm)

14. L-lysine:oxygen 6-oxidoreductase (deaminating)
   Water + L-lysine + O2 => L-allysine + Hydrogen peroxide + Ammonium  (cytoplasm)
   Genes: B350_RS0100255

15. Lysine racemase
   L-lysine <=> D-lysine  (cytoplasm)
   Genes: B350_RS0123850 or B350_RS0130625 or B350_RS0101650

16. D-2,6-Diaminohexanoic acid 5,6-aminomutase
   D-lysine <=> 2,5-Diaminohexanoate  (cytoplasm)
   Genes: WP_003093150.1

17. 4-hydroxy-tetrahydrodipicolinate synthase
   L-Aspartate 4-semialdehyde + Pyruvate <=> 4-hydroxy-tetrahydrodipicolinate + Water + proton  (cytoplasm)
   Genes: 1211113.3.6059.peg or 1211113.3.809.peg

18. 4-hydroxy-tetrahydrodipicolinate reductase
   4-hydroxy-tetrahydrodipicolinate + proton + Nicotinamide adenine dinucleotide - reduced <=> Water + Nicotinamide adenine dinucleotide + 2,3,4,5-Tetrahydrodipicolinate  (cytoplasm)
   Genes: 1211113.3.1811.peg

19. tetrahydrodipicolinate succinylase, EC 2.3.1.117
   Water + Succinyl-CoA + 2,3,4,5-Tetrahydrodipicolinate => Coenzyme A + N-Succinyl-2-L-amino-6-oxoheptanedioate  (cytoplasm)
   Genes: 1211113.3.5575.peg

20. N-acetyl-L,L-diaminopimelate deacetylase, EC 3.5.1.47
   Water + N6-Acetyl-LL-2,6-diaminoheptanedioate <=> LL-2,6-Diaminoheptanedioate + Acetate  (cytoplasm)
   Genes: 1211113.3.1593_17.peg

21. diaminopimelate epimerase, EC 5.1.1.7
   LL-2,6-Diaminoheptanedioate <=> meso-2,6-Diaminoheptanedioate  (cytoplasm)
   Genes: B350_RS0108135 or WP_003098223.1

22. diaminopimelate decarboxylase, EC 4.1.1.20
   meso-2,6-Diaminoheptanedioate + proton => Carbon dioxide + L-lysine  (cytoplasm)
   Genes: 1211113.3.2275_22.peg or 1211113.3.3043_22.peg or 1211113.3.4811_21.peg

23. HMR 6975, EC 2.1.1.43
   S-Adenosyl-L-methionine + Peptidyl-L-lysine => Protein N6-Methyl-L-Lysine + S-Adenosyl-L-homocysteine  (cytoplasm)
   Genes: B350_RS0106245

24. S-Adenosyl-L-Methionine:Cytochrome-C-L-Lysine N6-Methyltransferase, EC 2.1.1.43
   Protein N6-Methyl-L-Lysine + S-Adenosyl-L-methionine => Protein N6,N6-dimethyl-L-lysine + S-Adenosyl-L-homocysteine  (cytoplasm)
   Genes: B350_RS0106245

25. L-pipecolate oxidase (1.5.3.7)
   L-pipecolic acid + O2 => Hydrogen peroxide + proton + 1-piperideine-6-carboxylate  (cytoplasm)
   Genes: B350_RS0128645

26. succinyl-diaminopimelate desuccinylase, EC 3.5.1.18
   Water + N-Succinyl-LL-2,6-diaminoheptanedioate => LL-2,6-Diaminoheptanedioate + Succinate  (cytoplasm)
   Genes: 1211113.3.503.peg